A KEGG organism pathway
Organism: Streptococcus thermophilus S9 (Prokaryotes > Bacteria > Bacilli > Streptococcus)
Genes are placed on KEGG's reference pathway by orthology. The organism may not use every step.

Genes:
AVT04_05535: preprotein translocase subunit SecY [K03076]
secE (AVT04_03740): preprotein translocase subunit SecE [K03073]
AVT04_01795: preprotein translocase subunit SecG [K03075]
AVT04_03825: preprotein translocase subunit YajC [K03210]
AVT04_03590: hypothetical protein [K03217]
AVT04_06015: hypothetical protein [K03217]
AVT04_06420: preprotein translocase subunit SecA [K03070; EC 7.4.2.8]
AVT04_00635: signal recognition particle [K03106; EC 3.6.5.4]
ffs (AVT04_05875): signal recognition particle sRNA small type [K01983]
AVT04_07790: signal recognition particle-docking protein FtsY [K03110]
AVT04_00090: preprotein translocase subunit TatA [K03116]
AVT04_00085: preprotein translocase subunit TatC [K03118]
AVT04_06245: S26 family signal peptidase [K03100; EC 3.4.21.89]
AVT04_09140: S26 family signal peptidase [K03100; EC 3.4.21.89]
AVT04_02315: lipoprotein signal peptidase [K03101; EC 3.4.23.36]

The pathway described above: Protein export - Streptococcus thermophilus S9
KEGG pathway sths03060
Class: Genetic Information Processing > Folding, sorting and degradation

The protein export is the active transport of proteins from the cytoplasm to the exterior of the cell, or to the periplasmic compartment in Gram-negative bacteria. The sec dependent pathway is the general protein export system that transports newly synthesized proteins into or across the cell membrane. The translocation channel is formed from a conserved trimeric membrane protein complex, called the Sec61/SecY complex. The twin-arginine translocation (Tat) pathway is another protein transport system that transports folded proteins in bacteria, archaea, and chloroplasts. Many Tat systems comprise three functionally different membrane proteins, TatA, TatB, and TatC, but TatA and TatE seem to have overlapping functions, with TatA having by far the more important role.
